One subsystem of Path2Models BMID000000142619, a genome-scale metabolic model of Mycobacterium smegmatis JS623: 10 reactions and 9 genes.
The model assigns no subsystems; reactions are grouped by the KEGG pathway of their KEGG reaction, so a group may be only a fragment of its pathway. Arrows are two-way because the pipeline did not curate directions.

1. R02601, EC 4.2.1.-, 4.2.1.80
   H2O + 2-Hydroxy-2,4-pentadienoate ⇌ 4-hydroxy-2-oxopentanoate  (intracellular)
   Genes: Mycsm_01983

2. 4-hydroxy-2-oxopentanoate pyruvate-lyase (acetaldehyde-forming), EC 4.1.3.39
   pyruvate + acetaldehyde ⇌ 4-hydroxy-2-oxopentanoate  (intracellular)
   Genes: Mycsm_01981 or Mycsm_05771

3. acetaldehyde:NAD+ oxidoreductase (CoA-acetylating), EC 1.2.1.10
   H(+) + NADH(2-) + acetyl-CoA(4-) ⇌ CoA + acetaldehyde + NAD(+)  (intracellular)
   Genes: Mycsm_01982 or Mycsm_05772

4. 4-Methylbenzyl alcohol:NAD+ oxidoreductase, EC 1.1.1.90
   H(+) + NADH(2-) + p-tolualdehyde ⇌ 4-methylbenzyl alcohol + NAD(+)  (intracellular)
   Genes: Mycsm_04695

5. R05347, EC 1.1.1.90
   H(+) + NADH(2-) + m-tolualdehyde ⇌ 3-methylbenzyl alcohol + NAD(+)  (intracellular)
   Genes: Mycsm_04695

6. R05348, EC 1.1.1.90
   H(+) + NADH(2-) + o-tolualdehyde ⇌ 2-Methylbenzyl alcohol + NAD(+)  (intracellular)
   Genes: Mycsm_04695

7. R05247, EC 1.13.11.-, 1.14.12.-
   H(+) + NADH(2-) + dioxygen + p-cumate ⇌ cis-5,6-dihydroxy-4-isopropylcyclohexa-1,3-dienecarboxylate + NAD(+)  (intracellular)
   Genes: Mycsm_01989 or Mycsm_03751

8. R05297, EC 4.2.1.132, 4.2.1.80
   2-Hydroxy-cis-hex-2,4-dienoate + H2O ⇌ 4-hydroxy-2-oxohexanoate  (intracellular)
   Genes: Mycsm_01983

9. R05298, EC 4.1.3.-, 4.1.3.39
   pyruvate + propanal ⇌ 4-hydroxy-2-oxohexanoate  (intracellular)
   Genes: Mycsm_01981 or Mycsm_05771

10. 2-Hydroxy-5-methyl-cis,cis-muconate 2-Oxo-5-methyl-cis-muconate isomerase, EC 5.3.2.-
   2-Hydroxy-5-methyl-cis,cis-muconate ⇌ 5-methyl-2-oxo-3-hexene-1,6-dioate  (intracellular)
   Genes: Mycsm_03840

Subsystem: Xylene degradation